A KEGG organism pathway
Organism: Yersinia pestis Nepal516 (biovar Antiqua) (Prokaryotes > Bacteria > Enterobacteria > Yersinia)
The steps and any description are KEGG's general ones. This genome's genes are matched to them by orthology.

Reactions:
* sn-Glycerol 3-phosphate => 1-Acyl-sn-glycerol 3-phosphate. sn-Glycerol 3-phosphate + Acyl-CoA <=> 1-Acyl-sn-glycerol 3-phosphate + CoA (R00851, EC 2.3.1.15). Catalysed by glycerol-3-phosphate O-acyltransferase: YPN_3357.
* 1-Acyl-sn-glycerol 3-phosphate => Phosphatidate. Phosphatidate + CoA <=> 1-Acyl-sn-glycerol 3-phosphate + Acyl-CoA (R02241, EC 2.3.1.51). Catalysed by 1-acyl-sn-glycerol-3-phosphate acyltransferase: YPN_0530.
* Glycerol => sn-Glycerol 3-phosphate. ATP + Glycerol <=> ADP + sn-Glycerol 3-phosphate (R00847, EC 2.7.1.30). Catalysed by glycerol kinase: YPN_0781, YPN_3758.
* Acyl phosphate + sn-Glycerol 3-phosphate => 1-Acyl-sn-glycerol 3-phosphate. Acyl phosphate + sn-Glycerol 3-phosphate <=> 1-Acyl-sn-glycerol 3-phosphate + Orthophosphate (R12241, EC 2.3.1.275). Catalysed by acyl phosphate:glycerol-3-phosphate acyltransferase: YPN_0507.
* 1,2-Diacyl-sn-glycerol => Phosphatidate. ATP + 1,2-Diacyl-sn-glycerol <=> ADP + Phosphatidate (R02240, EC 2.7.1.107). Catalysed by diacylglycerol kinase (ATP): YPN_3356.
* Digalactosyl-diacylglycerol => 1,2-Diacyl-3-beta-D-galactosyl-sn-glycerol. Digalactosyl-diacylglycerol + H2O <=> 1,2-Diacyl-3-beta-D-galactosyl-sn-glycerol + D-Galactose (R04470, EC 3.2.1.22). Catalysed by alpha-galactosidase: YPN_2398.
* Glycerone => Glycerone phosphate. Phosphoenolpyruvate + Glycerone <=> Pyruvate + Glycerone phosphate (R01012, EC 2.7.1.121). Catalysed by phosphoenolpyruvate---glycerone phosphotransferase subunit DhaK: YPN_0744; phosphoenolpyruvate---glycerone phosphotransferase subunit DhaL: YPN_0745.
* D-Glycerate => 2-Phospho-D-glycerate. D-Glycerate + ATP <=> 2-Phospho-D-glycerate + ADP (R08572, EC 2.7.1.165). Catalysed by glycerate 2-kinase: YPN_3630.
* Acyl-[acyl-carrier protein] => Acyl phosphate. Acyl-[acyl-carrier protein] + Orthophosphate <=> Acyl phosphate + Acyl-carrier protein (R12240, EC 2.3.1.274). Catalysed by phosphate acyltransferase: YPN_2033.

Name of this pathway: Glycerolipid metabolism - Yersinia pestis Nepal516 (biovar Antiqua)
KEGG pathway ypn00561
Class: Metabolism > Lipid metabolism
